One subsystem of filtered-Reactions.tbl (DriesClose/Validation-PaRMMoSaHN), a genome-scale metabolic model of an organism or community that the file does not name: 3 reactions and 1 gene.

1. UDP-N-acetyl-D-glucosamine 2-epimerase, EC 5.1.3.14
   H2O + UDP-N-acetylglucosamine => UDP + N-Acetyl-D-mannosamine  (cytosol)
   Genes: EABAIN_06810

2. UDP-N-acetyl-D-glucosamine 2-epimerase, EC 5.1.3.14
   UDP-N-acetylglucosamine <=> UDP-N-acetyl-D-mannosamine  (cytosol)
   Genes: EABAIN_06810

3. N-acetyl-D-mannosamine N-acetylmannosaminohydrolase, EC 5.1.3.14
   H2O + UDP-N-acetyl-D-mannosamine => UDP + N-Acetyl-D-mannosamine  (cytosol)
   Genes: EABAIN_06810

Subsystem: UDP-N-acetyl-alpha-D-mannosaminouronate biosynthesis